KBase model GCF_000196315.1: Oxidative Phosphorylation
Organism: Croceibacter atlanticus HTCC2559
4 reactions and 4 genes.
The model file names no subsystems; reactions are grouped by the subsystem or pathway that their identifiers have in BiGG, VMH, KEGG or MetaCyc, so a group may be only a fragment of its pathway.

reaction | equation | compartment | EC | gene rule | PMID
succinate dehyrdogenase | FADH2 + Ubiquinone-8 → FAD + H+ + Ubiquinol-8 | cytosol | - | CA2559_RS04715 and CA2559_RS04710 | -
quinone reductase | NADH + H+ + 2-Demethylmenaquinone 8 → NAD + 2-Demethylmenaquinol 8 | cytosol | 1.6.5.2, 1.6.5.3 | CA2559_RS08210 | -
NADH dehydrogenase (menaquinone-8 & 0 protons) | NADH + H+ + Menaquinone 8 → NAD + Menaquinol 8 | cytosol | 1.6.5.3 | CA2559_RS08210 | -
cytochrome oxidase bd (menaquinol-8: 2 protons) | 0.5 O2 [cytosol] + 2 H+ [cytosol] + Menaquinol 8 [cytosol] → H2O [cytosol] + 2 H+ [extracellular space] + Menaquinone 8 [cytosol] | several | - | CA2559_RS04720 | -